Methane metabolism in Kluyveromyces marxianus
Subsystem of The Consensus Genome-Scale Metabolic Model of Kluyveromyces marxianus (LabFisUFV/KmarxianusEthanol), a genome-scale metabolic model of Kluyveromyces marxianus. It holds 7 reactions and 10 genes.

- hydrogen peroxide + methanol -> formaldehyde + 2 H2O in the cytoplasm. methanol:hydrogen-peroxide oxidoreductase (EC 1.11.1.6, 1.11.1.7), encoded by CTA1 [KLMA_60401] or CTT1 [KLMA_50419].
- D-glyceraldehyde 3-phosphate + dihydroxyacetone phosphate + 4 H+ <-> D-fructose 1,6-bisphosphate in the cytoplasm. D-fructose-1,6-bisphosphate D-glyceraldehyde-3-phosphate-lyase (glycerone-phosphate-forming) (EC 4.1.2.13), encoded by FBA1 [KLMA_40388].
- D-fructose 1,6-bisphosphate + H2O -> D-fructose 6-phosphate + 4 H+ + phosphate in the cytoplasm. D-Fructose-1,6-bisphosphate 1-phosphohydrolase (EC 3.1.3.11), encoded by FBP1 [KLMA_60452].
- H+ + NADPH + oxygen + trimethylamine <-> H2O + NADP(+) + trimethylamine N-oxide in the cytoplasm. H+[c]+NADPH[c]+oxygen[c]+trimethylamine[c]<=>H2O[c]+NADP(+)[c]+trimethylamine N-oxide[c] (EC 1.14.13.8), encoded by FMO1 [KLMA_10464] or YUC8 [KLMA_20781] or fmo1 [KLMA_30019] or fmo1 [KLMA_40153].
- NAD + S-(hydroxymethyl)glutathione <-> NADH + S-formylglutathione in the cytoplasm. S-(hydroxymethyl)glutathione dehydrogenase (EC 1.1.1.284), encoded by SFA1 [KLMA_50315] or adh [KLMA_40624].
- H2O + S-formylglutathione -> formate + glutathione + H+ in the cytoplasm. S-Formylglutathione hydrolase (EC 3.1.2.12), encoded by KLMA_50082.
- NAD + S-(hydroxymethyl)glutathione <-> NADH + S-formylglutathione in the mitochondrion. S-(hydroxymethyl)glutathione dehydrogenase (EC 1.1.1.284), encoded by SFA1 [KLMA_50315] or adh [KLMA_40624].

Genes: KLMA_50082, CTA1, CTT1, FBP1, FBA1, FMO1, YUC8, fmo1, SFA1, adh